Xylan Metabolism in an organism or community that the file does not name
Subsystem of lane122s000535_bin.1.p (franciscozorrilla/soil_auxo), a genome-scale metabolic model of an organism or community that the file does not name. It holds 4 reactions and 2 genes.
The model file names no subsystems; reactions are grouped by the subsystem or pathway that their identifiers have in BiGG, VMH, KEGG or MetaCyc, so a group may be only a fragment of its pathway.

reaction | equation | compartment | EC | gene rule | PMID
GLCURS1: Alpha-glucuronidase, de-branching xylan | H2O + Xylan (4 backbone units, 1 glcur side chain) <-> D-Glucuronate + Xylotetraose | cytosol | - | - | -
XYLOS1: Exo-xylosidase | 3 H2O + Xylotetraose <-> 4 D-Xylose | cytosol | - | NODE_4_length_322601_cov_160_998493_312 or NODE_5_length_314516_cov_158_740885_174 | -
XYLOS2: Exo-xylosidase | 2 H2O + Xylotriose <-> 3 D-Xylose | cytosol | - | NODE_4_length_322601_cov_160_998493_312 or NODE_5_length_314516_cov_158_740885_174 | -
XYLOS3: Exo-xylosidase | H2O + Xylobiose <-> 2 D-Xylose | cytosol | - | NODE_4_length_322601_cov_160_998493_312 or NODE_5_length_314516_cov_158_740885_174 | -

Genes: NODE_4_length_322601_cov_160_998493_312, NODE_5_length_314516_cov_158_740885_174